Pathway: Glutathione metabolism - Burkholderia sp. JP2-270
KEGG pathway burk00480
Organism: Burkholderia sp. JP2-270 (Prokaryotes > Bacteria > Betaproteobacteria > Burkholderia)
The steps and any description are KEGG's general ones. This genome's genes are matched to them by orthology.
Class: Metabolism > Metabolism of other amino acids

## Glutathione biosynthesis, glutamate => glutathione (module M00118, complete in this genome)
1. L-Glutamate => gamma-L-Glutamyl-L-cysteine. ATP + L-Glutamate + L-Cysteine <=> ADP + Orthophosphate + gamma-L-Glutamyl-L-cysteine (R00894, EC 6.3.2.2). Catalysed by glutamate---cysteine ligase: gshA (DM992_05550), DM992_04035; glutamate---cysteine ligase / carboxylate-amine ligase: DM992_03570.
2. gamma-L-Glutamyl-L-cysteine => Glutathione. ATP + gamma-L-Glutamyl-L-cysteine + Glycine <=> ADP + Orthophosphate + Glutathione (R00497, EC 6.3.2.3). Catalysed by glutathione synthase: DM992_05555.

## Further reactions
* 5-Oxoproline => L-Glutamate. ATP + 5-Oxoproline + 2 H2O <=> ADP + Orthophosphate + L-Glutamate (R00251, EC 3.5.2.9). Catalysed by 5-oxoprolinase (ATP-hydrolysing): DM992_28400; 5-oxoprolinase (ATP-hydrolysing) subunit A: DM992_41385, DM992_04655; 5-oxoprolinase (ATP-hydrolysing) subunit B: DM992_04665; 5-oxoprolinase (ATP-hydrolysing) subunit C: DM992_04660.
* NADPH + Glutathione disulfide => NADP+ + Glutathione. 2 Glutathione + NADP+ <=> Glutathione disulfide + NADPH + H+ (R00115, EC 1.8.1.7). Catalysed by glutathione reductase (NADPH): gor (DM992_04830).
* Glutathione => Glutathione disulfide. Hydrogen peroxide + 2 Glutathione <=> Glutathione disulfide + 2 H2O (R00274, EC 1.11.1.9). Catalysed by glutathione peroxidase: DM992_10190.
* Glutathione => Cys-Gly + L-Glutamate. Glutathione + H2O <=> Cys-Gly + L-Glutamate (R00494, EC 3.4.19.13). Catalysed by gamma-glutamyltranspeptidase / glutathione hydrolase: ggt (DM992_05465), DM992_06610, ggt (DM992_19345), ggt (DM992_20945), DM992_35225.
* Cys-Gly => Glycine + L-Cysteine. Cys-Gly + H2O <=> L-Cysteine + Glycine (R00899, EC 3.4.11.1, 3.4.11.2). Catalysed by leucyl aminopeptidase: DM992_07775; aminopeptidase N: DM992_16560, DM992_01605.
* Glutathione + L-Amino acid => (5-L-Glutamyl)-L-amino acid + Cys-Gly. Glutathione + L-Amino acid <=> Cys-Gly + (5-L-Glutamyl)-L-amino acid (R01262, EC 2.3.2.2). Catalysed by gamma-glutamyltranspeptidase / glutathione hydrolase: ggt, DM992_06610, DM992_35225.
* RX + Glutathione => R-S-Glutathione. RX + Glutathione <=> Halide + R-S-Glutathione (R03522, EC 2.5.1.18). Catalysed by glutathione S-transferase: DM992_05080, DM992_05115, DM992_08930, DM992_12530, DM992_24760, DM992_24865, DM992_27635, DM992_28530, DM992_29045, DM992_29365, DM992_29445, DM992_30605, DM992_00520, DM992_04690.
* R-S-Glutathione => R-S-Cysteinylglycine + L-Glutamate. R-S-Glutathione + H2O <=> R-S-Cysteinylglycine + L-Glutamate (R03916, EC 2.3.2.2). Catalysed by gamma-glutamyltranspeptidase / glutathione hydrolase: ggt, DM992_06610, DM992_35225.
* R-S-Cysteinylglycine => S-Substituted L-cysteine + Glycine. R-S-Cysteinylglycine + H2O <=> S-Substituted L-cysteine + Glycine (R04951, EC 3.4.11.1, 3.4.11.2). Catalysed by leucyl aminopeptidase: DM992_07775; aminopeptidase N: DM992_16560, DM992_01605.
* Glutathione <=> Cys-Gly + 5-Oxoproline (R11861, EC 4.3.2.7). Catalysed by glutathione-specific gamma-glutamylcyclotransferase: DM992_06495.
* Glutathione => Glutathione disulfide. 2 Glutathione + ROOH <=> Glutathione disulfide + H2O + ROH (R12578, EC 1.11.1.27). Catalysed by glutaredoxin/glutathione-dependent peroxiredoxin: DM992_01195.
* NADP+ => NADPH. Isocitrate + NADP+ <=> 2-Oxoglutarate + CO2 + NADPH + H+ (R00267, EC 1.1.1.42). Catalysed by isocitrate dehydrogenase: DM992_07470, DM992_07475.
* NADP+ => NADPH. 6-Phospho-D-gluconate + NADP+ <=> D-Ribulose 5-phosphate + CO2 + NADPH + H+ (R01528, EC 1.1.1.44). Catalysed by 6-phosphogluconate dehydrogenase: DM992_30380.
* NADP+ => NADPH. beta-D-Glucose 6-phosphate + NADP+ <=> D-Glucono-1,5-lactone 6-phosphate + NADPH + H+ (R02736, EC 1.1.1.363, 1.1.1.49). Catalysed by glucose-6-phosphate 1-dehydrogenase: zwf (DM992_16830), zwf (DM992_24570).
* L-Ornithine => Putrescine. L-Ornithine <=> Putrescine + CO2 (R00670, EC 4.1.1.17). Catalysed by ornithine decarboxylase: DM992_20335.
* Putrescine => Spermidine. S-Adenosylmethioninamine + Putrescine <=> 5'-Methylthioadenosine + Spermidine (R01920, EC 2.5.1.16). Catalysed by spermidine synthase: DM992_00820, DM992_38195.
* Cadaverine => Aminopropylcadaverine. S-Adenosylmethioninamine + Cadaverine <=> 5'-Methylthioadenosine + Aminopropylcadaverine (R08359, EC 2.5.1.16). Catalysed by spermidine synthase: DM992_00820, DM992_38195.

## Modules complete in this genome
* Glutathione biosynthesis, glutamate => glutathione (M00118)
